# Cardiolipin Biosynthesis CL(i-12:0/i-24:0/18:2(9Z,11Z)/i-17:0) (SMP0054627, PW055535)

Organism: Homo sapiens
Category: Disease

## Steps
1. NADH + Dihydroxyacetone phosphate + Hydrogen Ion => NAD + Glycerol 3-phosphate; enzyme: Glycerol-3-phosphate dehydrogenase [NAD(+)], cytoplasmic (GPD1)
2. Isododecanoyl-CoA + Glycerol 3-phosphate => Coenzyme A + LPA(i-12:0/0:0); enzyme: Glycerol-3-phosphate acyltransferase 1, mitochondrial (GPAM)
3. LPA(i-12:0/0:0) + Isotetracosanoyl-CoA => Coenzyme A + PA(i-12:0/i-24:0); enzyme: 1-acyl-sn-glycerol-3-phosphate acyltransferase epsilon (AGPAT5)
4. PA(i-12:0/i-24:0) + Cytidine triphosphate => CDP-DG(i-12:0/i-24:0) + Pyrophosphate; enzyme: Phosphatidate cytidylyltransferase 2 (CDS2); EC 2.7.7.41
5. CDP-DG(i-12:0/i-24:0) + Glycerol 3-phosphate => Cytidine monophosphate + PGP(i-12:0/i-24:0); enzyme: CDP-diacylglycerol--glycerol-3-phosphate 3-phosphatidyltransferase, mitochondrial (PGS1); EC 2.7.8.5
6. Water + PGP(i-12:0/i-24:0) => PG(i-12:0/i-24:0) + Phosphate; enzyme: Phosphatidylglycerophosphatase and protein-tyrosine phosphatase 1 (PTPMT1)
7. PG(i-12:0/i-24:0) + CDP-DG(18:2(9Z,11Z)/i-17:0) => Cytidine monophosphate + CL(i-12:0/i-24:0/18:2(9Z,11Z)/i-17:0); enzyme: Cardiolipin synthase (CRLS1)

## Linked pathways
Glycolysis via Dihydroxyacetone phosphate

## Proteins
Phosphatidate cytidylyltransferase 2 (CDS2, O95674); Cardiolipin synthase (CRLS1, Q9UJA2); CDP-diacylglycerol--glycerol-3-phosphate 3-phosphatidyltransferase, mitochondrial (PGS1, Q32NB8); Glycerol-3-phosphate acyltransferase 1, mitochondrial (GPAM, Q9HCL2); Glycerol-3-phosphate dehydrogenase [NAD(+)], cytoplasmic (GPD1, P21695); Phosphatidylglycerophosphatase and protein-tyrosine phosphatase 1 (PTPMT1, Q8WUK0); 1-acyl-sn-glycerol-3-phosphate acyltransferase epsilon (AGPAT5, Q9NUQ2)

## Metabolites
CDP-DG(18:2(9Z,11Z)/i-17:0); CDP-DG(i-12:0/i-24:0); CL(i-12:0/i-24:0/18:2(9Z,11Z)/i-17:0); Coenzyme A; Cytidine monophosphate; Cytidine triphosphate; Dihydroxyacetone phosphate; Glycerol 3-phosphate; Hydrogen Ion; Isododecanoyl-CoA; Isotetracosanoyl-CoA; LPA(i-12:0/0:0); NAD; NADH; PA(i-12:0/i-24:0); PG(i-12:0/i-24:0); PGP(i-12:0/i-24:0); Phosphate; Pyrophosphate; Water

## Description
Cardiolipin (CL) is an important component of the inner mitochondrial membrane where it constitutes about 20% of the total lipid composition. It is essential for the optimal function of numerous enzymes that are involved in mitochondrial energy metabolism. (Wikipedia) Cardiolipin biosynthesis occurs mainly in the mitochondria, but there also exists an alternative synthesis route for CDP-diacylglycerol that takes place in the endoplasmic reticulum. This second route may supplement this pathway. All membrane-localized enzymes are coloured dark green in the image. First, dihydroxyacetone phosphate (or glycerone phosphate) from glycolysis is used by the cytosolic enzyme glycerol-3-phosphate dehydrogenase [NAD(+)] to synthesize sn-glycerol 3-phosphate. Second, the mitochondrial outer membrane enzyme glycerol-3-phosphate acyltransferase esterifies an acyl-group to the sn-1 position of sn-glycerol 3-phosphate to form 1-acyl-sn-glycerol 3-phosphate (lysophosphatidic acid or LPA). Third, the enzyme 1-acyl-sn-glycerol-3-phosphate acyltransferase converts LPA into phosphatidic acid (PA or 1,2-diacyl-sn-glycerol 3-phosphate) by esterifying an acyl-group to the sn-2 position of the glycerol backbone. PA is then transferred to the inner mitochondrial membrane to continue cardiolipin synthesis. Fourth, magnesium-dependent phosphatidate cytidylyltransferase catalyzes the conversion of PA into CDP-diacylglycerol. Fifth, CDP-diacylglycerol--glycerol-3-phosphate 3-phosphatidyltransferase synthesizes phosphatidylglycerophosphate (PGP). Sixth, phosphatidylglycerophosphatase and protein-tyrosine phosphatase dephosphorylates PGP to form phosphatidylglycerol (PG). Last, cardiolipin synthase catalyzes the synthesis of cardiolipin by transferring a phosphatidyl group from a second CDP-diacylglycerol to PG. It requires a divalent metal cation cofactor. Newly synthesized cardiolipins undergo remodeling, a process carried out by the enzyme tafazzin. A mutated tafazzin gene disrupts this post-synthetic remodeling and causes Barth syndrome (BTHS), an X-linked human disease (PMID: 16973164). BTHS patients seem to lack acyl specificity and consequently, many potential cardiolipin species can exist (PMID: 16226238).

## References
PMID 16678169, PMID 21173190, PMID 22409430, PMID 18238778, PMID 16460752, PMID 24549054, PMID 7772607, PMID 14702039, PMID 17974005